Pathway: Biosynthesis of cofactors - Legionella pneumophila Paris (serogroup 1)
KEGG pathway lpp01240
Organism: Legionella pneumophila Paris (serogroup 1) (Prokaryotes > Bacteria > other Gammaproteobacteria > Legionella)
The steps and any description are KEGG's general ones. This genome's genes are matched to them by orthology.
Class: Pathway map

Heme biosynthesis, plants and bacteria, glutamate => heme (module M00121, complete in this genome)
1. L-Glutamate => L-Glutamyl-tRNA(Glu). tRNA(Glu) + L-Glutamate + ATP <=> L-Glutamyl-tRNA(Glu) + Diphosphate + AMP (R05578, EC 6.1.1.17). Catalysed by glutamyl-tRNA synthetase: gltX (lpp1886).
2. L-Glutamyl-tRNA(Glu) => (S)-4-Amino-5-oxopentanoate. L-Glutamyl-tRNA(Glu) + NADPH + H+ <=> (S)-4-Amino-5-oxopentanoate + tRNA(Glu) + NADP+ (R04109, EC 1.2.1.70). Catalysed by glutamyl-tRNA reductase: hemA (lpp2283).
3. (S)-4-Amino-5-oxopentanoate => 5-Aminolevulinate. 5-Aminolevulinate <=> (S)-4-Amino-5-oxopentanoate (R02272, EC 5.4.3.8). Catalysed by glutamate-1-semialdehyde 2,1-aminomutase: hemL (lpp1491).
4. 5-Aminolevulinate => Porphobilinogen. 2 5-Aminolevulinate <=> Porphobilinogen + 2 H2O (R00036, EC 4.2.1.24). Catalysed by porphobilinogen synthase: hemB (lpp1771).
5. Porphobilinogen => Hydroxymethylbilane. 4 Porphobilinogen + H2O <=> Hydroxymethylbilane + 4 Ammonia (R00084, EC 2.5.1.61). Catalysed by hydroxymethylbilane synthase: hemC (lpp2791).
6. Hydroxymethylbilane => Uroporphyrinogen III. Hydroxymethylbilane <=> Uroporphyrinogen III + H2O (R03165, EC 4.2.1.75). Catalysed by uroporphyrinogen-III synthase: hemD (lpp2792).
7. Uroporphyrinogen III => Coproporphyrinogen III. Uroporphyrinogen III <=> Coproporphyrinogen III + 4 CO2 (R03197, EC 4.1.1.37). Catalysed by uroporphyrinogen decarboxylase: hemE (lpp2010).
8. Coproporphyrinogen III => Protoporphyrinogen IX. Coproporphyrinogen III + Oxygen <=> Protoporphyrinogen IX + 2 CO2 + 2 H2O (R03220, EC 1.3.3.3). Catalysed by coproporphyrinogen III oxidase: hemF (lpp1223).
9. Protoporphyrinogen IX => Protoporphyrin. Protoporphyrinogen IX + 3 Acceptor <=> Protoporphyrin + 3 Reduced acceptor (R12605, EC 1.3.99.-). Catalysed by protoporphyrinogen IX oxidase: lpp1493.
10. Protoporphyrin => Heme. Protoporphyrin + Fe2+ <=> Heme + 2 H+ (R00310, EC 4.98.1.1). Catalysed by protoporphyrin/coproporphyrin ferrochelatase: hemZ (lpp0492).

Pimeloyl-ACP biosynthesis, BioC-BioH pathway, malonyl-ACP => pimeloyl-ACP (module M00572, complete in this genome)
1. Malonyl-[acyl-carrier protein] => Malonyl-[acp] methyl ester. S-Adenosyl-L-methionine + Malonyl-[acyl-carrier protein] <=> S-Adenosyl-L-homocysteine + Malonyl-[acp] methyl ester (R09543, EC 2.1.1.197). Catalysed by malonyl-CoA O-methyltransferase: lpp2279.
2. Malonyl-[acp] methyl ester => 3-Ketoglutaryl-[acp] methyl ester. Malonyl-[acp] methyl ester + Malonyl-[acyl-carrier protein] <=> 3-Ketoglutaryl-[acp] methyl ester + CO2 + Acyl-carrier protein (R10115, EC 2.3.1.179, 2.3.1.41). Catalysed by 3-oxoacyl-[acyl-carrier-protein] synthase I: lpp0426, lpp0427; 3-oxoacyl-[acyl-carrier-protein] synthase II: fabF (lpp0116), fabF (lpp1352), lpp1920.
3. 3-Ketoglutaryl-[acp] methyl ester => 3-Hydroxyglutaryl-[acp] methyl ester. 3-Ketoglutaryl-[acp] methyl ester + NADPH + H+ <=> 3-Hydroxyglutaryl-[acp] methyl ester + NADP+ (R10116, EC 1.1.1.100). Catalysed by 3-oxoacyl-[acyl-carrier protein] reductase: fabG (lpp1350), lpp2184.
4. 3-Hydroxyglutaryl-[acp] methyl ester => Enoylglutaryl-[acp] methyl ester. 3-Hydroxyglutaryl-[acp] methyl ester <=> Enoylglutaryl-[acp] methyl ester + H2O (R10117, EC 4.2.1.59). Catalysed by 3-hydroxyacyl-[acyl-carrier-protein] dehydratase: fabZ (lpp0572).
5. Enoylglutaryl-[acp] methyl ester => Glutaryl-[acp] methyl ester. Enoylglutaryl-[acp] methyl ester + NADPH + H+ <=> Glutaryl-[acp] methyl ester + NADP+ (R10118, EC 1.3.1.10). Catalysed by enoyl-[acyl-carrier protein] reductase I: fabI (lpp1821).
6. Glutaryl-[acp] methyl ester => 3-Ketopimeloyl-[acp] methyl ester. Glutaryl-[acp] methyl ester + Malonyl-[acyl-carrier protein] <=> 3-Ketopimeloyl-[acp] methyl ester + CO2 + Acyl-carrier protein (R10119, EC 2.3.1.179, 2.3.1.41). Catalysed by 3-oxoacyl-[acyl-carrier-protein] synthase I: lpp0426, lpp0427; 3-oxoacyl-[acyl-carrier-protein] synthase II: fabF, lpp1920.
7. 3-Ketopimeloyl-[acp] methyl ester => 3-Hydroxypimeloyl-[acp] methyl ester. 3-Ketopimeloyl-[acp] methyl ester + NADPH + H+ <=> 3-Hydroxypimeloyl-[acp] methyl ester + NADP+ (R10120, EC 1.1.1.100). Catalysed by 3-oxoacyl-[acyl-carrier protein] reductase: fabG, lpp2184.
8. 3-Hydroxypimeloyl-[acp] methyl ester => Enoylpimeloyl-[acp] methyl ester. 3-Hydroxypimeloyl-[acp] methyl ester <=> Enoylpimeloyl-[acp] methyl ester + H2O (R10121, EC 4.2.1.59). Catalysed by 3-hydroxyacyl-[acyl-carrier-protein] dehydratase: fabZ.
9. Enoylpimeloyl-[acp] methyl ester => Pimeloyl-[acyl-carrier protein] methyl ester. Enoylpimeloyl-[acp] methyl ester + NADPH + H+ <=> Pimeloyl-[acyl-carrier protein] methyl ester + NADP+ (R10122, EC 1.3.1.10). Catalysed by enoyl-[acyl-carrier protein] reductase I: fabI.
10. Pimeloyl-[acyl-carrier protein] methyl ester => Pimeloyl-[acyl-carrier protein]. Pimeloyl-[acyl-carrier protein] methyl ester + H2O <=> Pimeloyl-[acyl-carrier protein] + Methanol (R09725, EC 3.1.1.85). Catalysed by pimeloyl-[acyl-carrier protein] methyl ester esterase: bioH (lpp1430).

Pyrimidine ribonucleotide biosynthesis, UMP => UDP/UTP,CDP/CTP (module M00052, complete in this genome)
1. UMP <=> UDP. ATP + UMP <=> ADP + UDP (R00158, EC 2.7.4.22). Catalysed by uridylate kinase: pyrH (lpp1677).
2. UDP <=> UTP. ATP + UDP <=> ADP + UTP (R00156, EC 2.7.4.6). Catalysed by nucleoside-diphosphate kinase: ndk (lpp1505).
3. UTP => CTP. ATP + UTP + Ammonia <=> ADP + Orthophosphate + CTP (R00571, EC 6.3.4.2). Catalysed by CTP synthase: pyrG (lpp1184). Alternatively: ATP + UTP + L-Glutamine + H2O <=> ADP + Orthophosphate + CTP + L-Glutamate (R00573, EC 6.3.4.2). Catalysed by CTP synthase: pyrG.
4. CTP <=> CDP. ATP + CDP <=> ADP + CTP (R00570, EC 2.7.4.6). Catalysed by nucleoside-diphosphate kinase: ndk.

NAD biosynthesis, aspartate => quinolinate => NAD (module M00115, complete in this genome)
1. L-Aspartate => Iminoaspartate. L-Aspartate + Oxygen <=> Iminoaspartate + Hydrogen peroxide (R00481, EC 1.4.3.16). Catalysed by L-aspartate oxidase: nadB (lpp0862).
2. Iminoaspartate => Quinolinate. Quinolinate + 2 H2O + Orthophosphate <=> Iminoaspartate + Glycerone phosphate (R04292, EC 2.5.1.72). Catalysed by quinolinate synthase: nadA (lpp0861).
3. Quinolinate => Nicotinate D-ribonucleotide. Nicotinate D-ribonucleotide + Diphosphate + CO2 <=> Quinolinate + 5-Phospho-alpha-D-ribose 1-diphosphate (R03348, EC 2.4.2.19). Catalysed by nicotinate-nucleotide pyrophosphorylase (carboxylating): nadC (lpp0869).
4. Nicotinate D-ribonucleotide => Deamino-NAD+. ATP + Nicotinate D-ribonucleotide <=> Diphosphate + Deamino-NAD+ (R03005, EC 2.7.7.18). Catalysed by nicotinate-nucleotide adenylyltransferase: nadD (lpp1299).
5. Deamino-NAD+ => NAD+. ATP + Deamino-NAD+ + L-Glutamine + H2O <=> AMP + Diphosphate + NAD+ + L-Glutamate (R00257, EC 6.3.5.1). Catalysed by NAD+ synthase (glutamine-hydrolysing): lpp0800.

Coenzyme A biosynthesis, pantothenate => CoA (module M00120, complete in this genome)
1. Pantothenate => D-4'-Phosphopantothenate. ATP + Pantothenate <=> ADP + D-4'-Phosphopantothenate (R03018, EC 2.7.1.33). Catalysed by type III pantothenate kinase: lpp0973.
2. D-4'-Phosphopantothenate => (R)-4'-Phosphopantothenoyl-L-cysteine. CTP + D-4'-Phosphopantothenate + L-Cysteine <=> CMP + Diphosphate + (R)-4'-Phosphopantothenoyl-L-cysteine (R04231, EC 6.3.2.5). Catalysed by phosphopantothenoylcysteine decarboxylase / phosphopantothenate---cysteine ligase: dfp (lpp2552).
3. (R)-4'-Phosphopantothenoyl-L-cysteine => Pantetheine 4'-phosphate. (R)-4'-Phosphopantothenoyl-L-cysteine <=> Pantetheine 4'-phosphate + CO2 (R03269, EC 4.1.1.36). Catalysed by phosphopantothenoylcysteine decarboxylase / phosphopantothenate---cysteine ligase: dfp.
4. Pantetheine 4'-phosphate => Dephospho-CoA. ATP + Pantetheine 4'-phosphate <=> Diphosphate + Dephospho-CoA (R03035, EC 2.7.7.3). Catalysed by pantetheine-phosphate adenylyltransferase: lpp0609.
5. Dephospho-CoA => CoA. ATP + Dephospho-CoA <=> ADP + CoA (R00130, EC 2.7.1.24). Catalysed by dephospho-CoA kinase: lpp1423.

Biotin biosynthesis, pimeloyl-ACP/CoA => biotin (module M00123, complete in this genome)
1. Pimeloyl-[acyl-carrier protein] => 8-Amino-7-oxononanoate. Pimeloyl-[acyl-carrier protein] + L-Alanine <=> 8-Amino-7-oxononanoate + Acyl-carrier protein + CO2 (R10124, EC 2.3.1.47). Catalysed by 8-amino-7-oxononanoate synthase: bioF (lpp1429).
2. New starting compound: Pimeloyl-CoA => 8-Amino-7-oxononanoate. Pimeloyl-CoA + L-Alanine <=> 8-Amino-7-oxononanoate + CoA + CO2 (R03210, EC 2.3.1.47). Catalysed by 8-amino-7-oxononanoate synthase: bioF.
3. 8-Amino-7-oxononanoate => 7,8-Diaminononanoate. S-Adenosyl-L-methionine + 8-Amino-7-oxononanoate <=> S-Adenosyl-4-methylthio-2-oxobutanoate + 7,8-Diaminononanoate (R03231, EC 2.6.1.62). Catalysed by adenosylmethionine---8-amino-7-oxononanoate aminotransferase: bioA (lpp1427).
4. 7,8-Diaminononanoate => Dethiobiotin. ATP + 7,8-Diaminononanoate + CO2 <=> ADP + Orthophosphate + Dethiobiotin (R03182, EC 6.3.3.3). Catalysed by dethiobiotin synthetase: bioD (lpp1431).
5. Dethiobiotin => Biotin. Dethiobiotin + Sulfur donor + 2 S-Adenosyl-L-methionine + 2 e- + 2 H+ <=> Biotin + 2 L-Methionine + 2 5'-Deoxyadenosine (R01078, EC 2.8.1.6). Catalysed by biotin synthase: bioB (lpp1428).

Adenine ribonucleotide biosynthesis, IMP => ADP,ATP (module M00049, complete in this genome)
1. IMP => N6-(1,2-Dicarboxyethyl)-AMP. GTP + IMP + L-Aspartate <=> GDP + Orthophosphate + N6-(1,2-Dicarboxyethyl)-AMP (R01135, EC 6.3.4.4). Catalysed by adenylosuccinate synthase: purA (lpp0550).
2. N6-(1,2-Dicarboxyethyl)-AMP => AMP. N6-(1,2-Dicarboxyethyl)-AMP <=> Fumarate + AMP (R01083, EC 4.3.2.2). Catalysed by adenylosuccinate lyase: purB (lpp0863).
3. AMP => ADP. ATP + AMP <=> 2 ADP (R00127, EC 2.7.4.3). Catalysed by adenylate kinase: adk (lpp1366).
4. ADP => ATP. ATP + NDP <=> ADP + Nucleoside triphosphate (R00331, EC 2.7.4.6). Catalysed by nucleoside-diphosphate kinase: ndk.

Lipoic acid biosynthesis, plants and bacteria, octanoyl-ACP => dihydrolipoyl-E2/H (module M00881, complete in this genome)
1. Octanoyl-[acp] => [Lipoyl-carrier protein E2]-N6-octanoyl-L-lysine. Octanoyl-[acp] + Lipoyl-carrier protein E2 <=> [Lipoyl-carrier protein E2]-N6-octanoyl-L-lysine + Acyl-carrier protein (R12427, EC 2.3.1.181). Catalysed by lipoyl(octanoyl) transferase: lssX (lpp1469).
2. [Lipoyl-carrier protein E2]-N6-octanoyl-L-lysine => Enzyme N6-(dihydrolipoyl)lysine. [Lipoyl-carrier protein E2]-N6-octanoyl-L-lysine + [Fe-S] cluster scaffold protein carrying a [4Fe-4S]2+ cluster + 2 S-Adenosyl-L-methionine + 2 Reduced [2Fe-2S] ferredoxin + 8 H+ <=> Enzyme N6-(dihydrolipoyl)lysine + [Fe-S] cluster scaffold protein + 2 Hydrogen sulfide + 4 Fe2+ + 2 L-Methionine + 2 5'-Deoxyadenosine + 2 Oxidized [2Fe-2S] ferredoxin (R12423, EC 2.8.1.8). Catalysed by lipoyl synthase: lipA (lpp0810).
3. From the substrate of step 1: Octanoyl-[acp] => [Glycine cleavage system H]-N6-octanoyl-L-lysine. Octanoyl-[acp] + Glycine cleavage system H <=> [Glycine cleavage system H]-N6-octanoyl-L-lysine + Acyl-carrier protein (R12428, EC 2.3.1.181). Catalysed by lipoyl(octanoyl) transferase: lssX.
4. [Glycine cleavage system H]-N6-octanoyl-L-lysine => Dihydrolipoylprotein. [Glycine cleavage system H]-N6-octanoyl-L-lysine + [Fe-S] cluster scaffold protein carrying a [4Fe-4S]2+ cluster + 2 S-Adenosyl-L-methionine + 2 Reduced [2Fe-2S] ferredoxin + 8 H+ <=> Dihydrolipoylprotein + [Fe-S] cluster scaffold protein + 2 Hydrogen sulfide + 4 Fe2+ + 2 L-Methionine + 2 5'-Deoxyadenosine + 2 Oxidized [2Fe-2S] ferredoxin (R12424, EC 2.8.1.8). Catalysed by lipoyl synthase: lipA.

Glutathione biosynthesis, glutamate => glutathione (module M00118, complete in this genome)
1. L-Glutamate => gamma-L-Glutamyl-L-cysteine. ATP + L-Glutamate + L-Cysteine <=> ADP + Orthophosphate + gamma-L-Glutamyl-L-cysteine (R00894, EC 6.3.2.2). Catalysed by glutamate---cysteine ligase: lpp1811.
2. gamma-L-Glutamyl-L-cysteine => Glutathione. ATP + gamma-L-Glutamyl-L-cysteine + Glycine <=> ADP + Orthophosphate + Glutathione (R00497, EC 6.3.2.3). Catalysed by glutathione synthase: gshB (lpp1810).

Riboflavin biosynthesis, plants and bacteria, GTP => riboflavin/FMN/FAD (module M00125, partly present)
1. GTP => 2,5-Diamino-6-(5-phospho-D-ribosylamino)pyrimidin-4(3H)-one. GTP + 4 H2O <=> Formate + 2,5-Diamino-6-(5-phospho-D-ribosylamino)pyrimidin-4(3H)-one + 2 Orthophosphate (R00425, EC 3.5.4.25). Catalysed by 3,4-dihydroxy 2-butanone 4-phosphate synthase / GTP cyclohydrolase II: ribA (lpp1182).
2. 2,5-Diamino-6-(5-phospho-D-ribosylamino)pyrimidin-4(3H)-one => 5-Amino-6-(5'-phosphoribosylamino)uracil. 2,5-Diamino-6-(5-phospho-D-ribosylamino)pyrimidin-4(3H)-one + H2O <=> 5-Amino-6-(5'-phosphoribosylamino)uracil + Ammonia (R03459, EC 3.5.4.26). Catalysed by diaminohydroxyphosphoribosylaminopyrimidine deaminase / 5-amino-6-(5-phosphoribosylamino)uracil reductase: ribD (lpp1180).
3. 5-Amino-6-(5'-phosphoribosylamino)uracil => 5-Amino-6-(5'-phospho-D-ribitylamino)uracil. 5-Amino-6-(5'-phospho-D-ribitylamino)uracil + NADP+ <=> 5-Amino-6-(5'-phosphoribosylamino)uracil + NADPH + H+ (R03458, EC 1.1.1.193). Catalysed by diaminohydroxyphosphoribosylaminopyrimidine deaminase / 5-amino-6-(5-phosphoribosylamino)uracil reductase: ribD.
4. 5-Amino-6-(5'-phospho-D-ribitylamino)uracil => 5-Amino-6-(1-D-ribitylamino)uracil. Reaction R07280. No gene is listed for this step.
5. New starting compound: D-Ribulose 5-phosphate => L-3,4-Dihydroxybutan-2-one 4-phosphate. D-Ribulose 5-phosphate <=> L-3,4-Dihydroxybutan-2-one 4-phosphate + Formate (R07281, EC 4.1.99.12). Catalysed by 3,4-dihydroxy 2-butanone 4-phosphate synthase / GTP cyclohydrolase II: ribA.
6. 5-Amino-6-(1-D-ribitylamino)uracil + L-3,4-Dihydroxybutan-2-one 4-phosphate => 6,7-Dimethyl-8-(D-ribityl)lumazine. 5-Amino-6-(1-D-ribitylamino)uracil + L-3,4-Dihydroxybutan-2-one 4-phosphate <=> 6,7-Dimethyl-8-(D-ribityl)lumazine + 2 H2O + Orthophosphate (R04457, EC 2.5.1.78). Catalysed by 6,7-dimethyl-8-ribityllumazine synthase: ribH (lpp1183).
7. 6,7-Dimethyl-8-(D-ribityl)lumazine => Riboflavin. 2 6,7-Dimethyl-8-(D-ribityl)lumazine <=> Riboflavin + 5-Amino-6-(1-D-ribitylamino)uracil (R00066, EC 2.5.1.9). Catalysed by riboflavin synthase: ribE (lpp1181).
8. Riboflavin => FMN. ATP + Riboflavin <=> ADP + FMN (R00549, EC 2.7.1.26). Catalysed by riboflavin kinase / FMN adenylyltransferase: ribF (lpp0998).
9. FMN => FAD. ATP + FMN <=> Diphosphate + FAD (R00161, EC 2.7.7.2). Catalysed by riboflavin kinase / FMN adenylyltransferase: ribF.

Ubiquinone biosynthesis, prokaryotes, chorismate (+ polyprenyl-PP) => ubiquinol (module M00117, partly present)
1. Chorismate <=> 4-Hydroxybenzoate. Reaction R01302. No gene is listed for this step.
2. 4-Hydroxybenzoate + all-trans-Polyprenyl diphosphate => 4-Hydroxy-3-polyprenylbenzoate. all-trans-Polyprenyl diphosphate + 4-Hydroxybenzoate <=> 4-Hydroxy-3-polyprenylbenzoate + Diphosphate (R05000, EC 2.5.1.39). Catalysed by 4-hydroxybenzoate polyprenyltransferase: ubiA (lpp1385).
3. 4-Hydroxy-3-polyprenylbenzoate => 2-Polyprenylphenol. 2-Polyprenylphenol + CO2 <=> 4-Hydroxy-3-polyprenylbenzoate (R04985, EC 4.1.1.98). Catalysed by 4-hydroxy-3-polyprenylbenzoate decarboxylase: ubiD (lpp3001); flavin prenyltransferase: lpp2942.
4. 2-Polyprenylphenol => 2-Polyprenyl-6-hydroxyphenol. 2-Polyprenylphenol + NADPH + H+ + Oxygen <=> 2-Polyprenyl-6-hydroxyphenol + NADP+ + H2O (R08768, EC 1.14.13.240). Catalysed by 2-polyprenylphenol 6-hydroxylase: lpp0093.
5. 2-Polyprenyl-6-hydroxyphenol => 2-Polyprenyl-6-methoxyphenol. 2-Polyprenyl-6-hydroxyphenol + S-Adenosyl-L-methionine <=> 2-Polyprenyl-6-methoxyphenol + S-Adenosyl-L-homocysteine (R08769, EC 2.1.1.222). Catalysed by 2-polyprenyl-6-hydroxyphenyl methylase / 3-demethylubiquinone-9 3-methyltransferase: ubiG (lpp1664).
6. 2-Polyprenyl-6-methoxyphenol => 2-Methoxy-6-all-trans-polyprenyl-1,4-benzoquinol. 2-Polyprenyl-6-methoxyphenol + Oxygen <=> 2-Methoxy-6-all-trans-polyprenyl-1,4-benzoquinol + H2O (R12658, EC 1.14.13.-). Catalysed by 2-octaprenyl-6-methoxyphenol hydroxylase: ubiH (lpp0092).
7. 2-Methoxy-6-all-trans-polyprenyl-1,4-benzoquinol => 5-Methoxy-2-methyl-3-(all-trans-polyprenyl)benzene-1,4-diol. S-Adenosyl-L-methionine + 2-Methoxy-6-all-trans-polyprenyl-1,4-benzoquinol <=> S-Adenosyl-L-homocysteine + 5-Methoxy-2-methyl-3-(all-trans-polyprenyl)benzene-1,4-diol (R09737, EC 2.1.1.201). Catalysed by demethylmenaquinone methyltransferase / 2-methoxy-6-polyprenyl-1,4-benzoquinol methylase: ubiE (lpp2970).
8. 5-Methoxy-2-methyl-3-(all-trans-polyprenyl)benzene-1,4-diol => 3-Demethylubiquinol. 5-Methoxy-2-methyl-3-(all-trans-polyprenyl)benzene-1,4-diol + Reduced acceptor + Oxygen <=> 3-Demethylubiquinol + Acceptor + H2O (R12067, EC 1.14.99.60). Catalysed by 3-demethoxyubiquinol 3-hydroxylase: lpp0028.
9. 3-Demethylubiquinol => Ubiquinol. S-Adenosyl-L-methionine + 3-Demethylubiquinol <=> S-Adenosyl-L-homocysteine + Ubiquinol (R12657, EC 2.1.1.64). Catalysed by 2-polyprenyl-6-hydroxyphenyl methylase / 3-demethylubiquinone-9 3-methyltransferase: ubiG.

Tetrahydrofolate biosynthesis, mediated by ribA and trpF, GTP => THF (module M00840, partly present)
1. GTP => 2,5-Diamino-6-(5-phospho-D-ribosylamino)pyrimidin-4(3H)-one. Reaction R00425 (ribA), as in step 1 of module M00125.
2. 2,5-Diamino-6-(5-phospho-D-ribosylamino)pyrimidin-4(3H)-one => Dihydroneopterin phosphate. Reaction R11072. No gene is listed for this step.
3. Dihydroneopterin phosphate => 7,8-Dihydroneopterin. Reaction R04621. No gene is listed for this step.
4. 7,8-Dihydroneopterin => 6-(Hydroxymethyl)-7,8-dihydropterin. 7,8-Dihydroneopterin <=> Glycolaldehyde + 6-(Hydroxymethyl)-7,8-dihydropterin (R03504, EC 4.1.2.25). Catalysed by 7,8-dihydroneopterin aldolase/epimerase/oxygenase: folB (lpp2011).
5. 6-(Hydroxymethyl)-7,8-dihydropterin => 6-Hydroxymethyl-7,8-dihydropterin diphosphate. ATP + 6-(Hydroxymethyl)-7,8-dihydropterin <=> AMP + 6-Hydroxymethyl-7,8-dihydropterin diphosphate (R03503, EC 2.7.6.3). Catalysed by 2-amino-4-hydroxy-6-hydroxymethyldihydropteridine diphosphokinase: folK (lpp1496).
6. From the product of step 4: 6-(Hydroxymethyl)-7,8-dihydropterin => Dihydropteroate. 6-(Hydroxymethyl)-7,8-dihydropterin + 4-Aminobenzoate <=> Dihydropteroate + H2O (R03066, EC 2.5.1.15). Catalysed by dihydropteroate synthase: folP (lpp2841).
7. From the product of step 5: 6-Hydroxymethyl-7,8-dihydropterin diphosphate => Dihydropteroate. 6-Hydroxymethyl-7,8-dihydropterin diphosphate + 4-Aminobenzoate <=> Diphosphate + Dihydropteroate (R03067, EC 2.5.1.15). Catalysed by dihydropteroate synthase: folP.
8. Dihydropteroate => Dihydrofolate. ATP + Dihydropteroate + L-Glutamate <=> ADP + Orthophosphate + Dihydrofolate (R02237, EC 6.3.2.12, 6.3.2.17). Catalysed by dihydrofolate synthase / folylpolyglutamate synthase: folC (lpp1296).
9. Dihydrofolate <=> Tetrahydrofolate. Tetrahydrofolate + NAD+ <=> Dihydrofolate + NADH + H+ (R00936, EC 1.5.1.3). Catalysed by dihydrofolate reductase: folA (lpp0378). Alternatively: Tetrahydrofolate + NADP+ <=> Dihydrofolate + NADPH + H+ (R00939, EC 1.5.1.3). Catalysed by dihydrofolate reductase: folA.

De novo pyrimidine biosynthesis, glutamine (+ PRPP) => UMP (module M00051, partly present)
1. L-Glutamine => Carbamoyl phosphate. 2 ATP + L-Glutamine + HCO3- + H2O <=> 2 ADP + Orthophosphate + L-Glutamate + Carbamoyl phosphate (R00575, EC 6.3.5.5). Catalysed by carbamoyl-phosphate synthase large subunit: carB (lpp2678); carbamoyl-phosphate synthase small subunit: carA (lpp2005).
2. Carbamoyl phosphate => N-Carbamoyl-L-aspartate. Carbamoyl phosphate + L-Aspartate <=> Orthophosphate + N-Carbamoyl-L-aspartate (R01397, EC 2.1.3.2). Catalysed by aspartate carbamoyltransferase catalytic subunit: pyrB (lpp0638).
3. N-Carbamoyl-L-aspartate => (S)-Dihydroorotate. (S)-Dihydroorotate + H2O <=> N-Carbamoyl-L-aspartate (R01993, EC 3.5.2.3). Catalysed by dihydroorotase: pyrC (lpp3035).
4. (S)-Dihydroorotate => Orotate. (S)-Dihydroorotate + Quinone <=> Orotate + Hydroquinone (R01868, EC 1.3.5.2). Catalysed by dihydroorotate dehydrogenase: pyrD (lpp1784).
5. Orotate + 5-Phospho-alpha-D-ribose 1-diphosphate => Orotidine 5'-phosphate. Orotidine 5'-phosphate + Diphosphate <=> Orotate + 5-Phospho-alpha-D-ribose 1-diphosphate (R01870, EC 2.4.2.10). Catalysed by orotate phosphoribosyltransferase: pyrE (lpp1206).
6. Orotidine 5'-phosphate => UMP. Orotidine 5'-phosphate <=> UMP + CO2 (R00965, EC 4.1.1.23). Catalysed by orotidine-5'-phosphate decarboxylase: pyrF (lpp1380).

Pyridoxal phosphate biosynthesis, erythrose-4P => pyridoxal-P (module M00124, partly present)
1. D-Erythrose 4-phosphate <=> 4-Phospho-D-erythronate. Reaction R01825. No gene is listed for this step.
2. 4-Phospho-D-erythronate <=> 2-Oxo-3-hydroxy-4-phosphobutanoate. 4-Phospho-D-erythronate + NAD+ <=> 2-Oxo-3-hydroxy-4-phosphobutanoate + NADH + H+ (R04210, EC 1.1.1.290). Catalysed by erythronate-4-phosphate dehydrogenase: pdxB (lpp0979).
3. 2-Oxo-3-hydroxy-4-phosphobutanoate <=> O-Phospho-4-hydroxy-L-threonine. O-Phospho-4-hydroxy-L-threonine + 2-Oxoglutarate <=> 2-Oxo-3-hydroxy-4-phosphobutanoate + L-Glutamate (R05085, EC 2.6.1.52). Catalysed by phosphoserine aminotransferase: serC (lpp1373).
4. O-Phospho-4-hydroxy-L-threonine => 2-Amino-3-oxo-4-phosphonooxybutyrate. O-Phospho-4-hydroxy-L-threonine + NAD+ <=> 2-Amino-3-oxo-4-phosphonooxybutyrate + NADH + H+ (R05681, EC 1.1.1.262). Catalysed by 4-hydroxythreonine-4-phosphate dehydrogenase: pdxA (lpp0377).
5. 2-Amino-3-oxo-4-phosphonooxybutyrate => 3-Amino-2-oxopropyl phosphate. 2-Amino-3-oxo-4-phosphonooxybutyrate <=> 3-Amino-2-oxopropyl phosphate + CO2 (R07406, EC 1.1.1.262). Catalysed by 4-hydroxythreonine-4-phosphate dehydrogenase: pdxA.
6. 3-Amino-2-oxopropyl phosphate => Pyridoxine phosphate. 3-Amino-2-oxopropyl phosphate + 1-Deoxy-D-xylulose 5-phosphate <=> Pyridoxine phosphate + Orthophosphate + 2 H2O (R05838, EC 2.6.99.2). Catalysed by pyridoxine 5-phosphate synthase: pdxJ (lpp1008).
7. Pyridoxine phosphate => Pyridoxal phosphate. Pyridoxine phosphate + Oxygen <=> Hydrogen peroxide + Pyridoxal phosphate (R00278, EC 1.4.3.5). Catalysed by pyridoxamine 5'-phosphate oxidase: pdxH (lpp0601), lpp2078, plpp0084.

C1-unit interconversion, prokaryotes (module M00140, partly present)
1. Tetrahydrofolate => 5,10-Methylenetetrahydrofolate. 5,10-Methylenetetrahydrofolate + Glycine + H2O <=> Tetrahydrofolate + L-Serine (R00945, EC 2.1.2.1). Catalysed by glycine hydroxymethyltransferase: glyA (lpp0791).
2. 5,10-Methylenetetrahydrofolate <=> 5,10-Methenyltetrahydrofolate. 5,10-Methylenetetrahydrofolate + NADP+ <=> 5,10-Methenyltetrahydrofolate + NADPH (R01220, EC 1.5.1.5). Catalysed by methylenetetrahydrofolate dehydrogenase (NADP+) / methenyltetrahydrofolate cyclohydrolase: FolD (lpp1261).
3. 5,10-Methenyltetrahydrofolate <=> 10-Formyltetrahydrofolate. 5,10-Methenyltetrahydrofolate + H2O <=> 10-Formyltetrahydrofolate + H+ (R01655, EC 3.5.4.9). Catalysed by methylenetetrahydrofolate dehydrogenase (NADP+) / methenyltetrahydrofolate cyclohydrolase: FolD.
4. 10-Formyltetrahydrofolate => Tetrahydrofolate. Reaction R00943. No gene is listed for this step.

Pantothenate biosynthesis, valine/L-aspartate => pantothenate (module M00119, partly present)
1. L-Valine <=> 3-Methyl-2-oxobutanoic acid. Reaction R01214. No gene is listed for this step.
2. 3-Methyl-2-oxobutanoic acid => 2-Dehydropantoate. 5,10-Methylenetetrahydrofolate + 3-Methyl-2-oxobutanoic acid + H2O <=> Tetrahydrofolate + 2-Dehydropantoate (R01226, EC 2.1.2.11). Catalysed by 3-methyl-2-oxobutanoate hydroxymethyltransferase: panB (lpp2715).
3. 2-Dehydropantoate => (R)-Pantoate. Reaction R02472. No gene is listed for this step.
4. New starting compound: L-Aspartate => beta-Alanine. L-Aspartate <=> beta-Alanine + CO2 (R00489, EC 4.1.1.11). Catalysed by aspartate 1-decarboxylase: panD (lpp2996).
5. (R)-Pantoate + beta-Alanine => Pantothenate. ATP + (R)-Pantoate + beta-Alanine <=> AMP + Diphosphate + Pantothenate (R02473, EC 6.3.2.1). Catalysed by pantoate--beta-alanine ligase: panC (lpp2716).

Further reactions
  Uroporphyrinogen III => Precorrin 2. 2 S-Adenosyl-L-methionine + Uroporphyrinogen III <=> 2 S-Adenosyl-L-homocysteine + Precorrin 2 (R03194, EC 2.1.1.107). Catalysed by uroporphyrin-III C-methyltransferase: hemX (lpp2793).
  1-Deoxy-D-xylulose 5-phosphate + Iminoglycine + Thiocarboxy-[sulfur-carrier protein] => 2-[(2R,5Z)-2-Carboxy-4-methylthiazol-5(2H)-ylidene]ethyl phosphate. 1-Deoxy-D-xylulose 5-phosphate + Iminoglycine + Thiocarboxy-[sulfur-carrier protein] <=> 2-[(2R,5Z)-2-Carboxy-4-methylthiazol-5(2H)-ylidene]ethyl phosphate + Sulfur-carrier protein + 2 H2O (R10247, EC 2.8.1.10). Catalysed by thiazole synthase: thiG (lpp1525).
  4-Amino-2-methyl-5-(phosphooxymethyl)pyrimidine => 4-Amino-5-hydroxymethyl-2-methylpyrimidine diphosphate. ATP + 4-Amino-2-methyl-5-(phosphooxymethyl)pyrimidine <=> ADP + 4-Amino-5-hydroxymethyl-2-methylpyrimidine diphosphate (R04509, EC 2.7.4.7). Catalysed by hydroxymethylpyrimidine kinase / phosphomethylpyrimidine kinase / thiamine-phosphate diphosphorylase: thiDE (lpp1526).
  4-Amino-5-hydroxymethyl-2-methylpyrimidine diphosphate + 2-(2-Carboxy-4-methylthiazol-5-yl)ethyl phosphate => Thiamin monophosphate. 4-Amino-5-hydroxymethyl-2-methylpyrimidine diphosphate + 2-(2-Carboxy-4-methylthiazol-5-yl)ethyl phosphate <=> Thiamin monophosphate + Diphosphate + CO2 (R10712, EC 2.5.1.3). Catalysed by hydroxymethylpyrimidine kinase / phosphomethylpyrimidine kinase / thiamine-phosphate diphosphorylase: thiDE.
  Thiamin monophosphate => Thiamin diphosphate. ATP + Thiamin monophosphate <=> ADP + Thiamin diphosphate (R00617, EC 2.7.4.16). Catalysed by thiamine-monophosphate kinase: thiL (lpp0794).
  Demethylmenaquinol => Menaquinol. Demethylmenaquinol + S-Adenosyl-L-methionine <=> Menaquinol + S-Adenosyl-L-homocysteine (R09736, EC 2.1.1.163). Catalysed by demethylmenaquinone methyltransferase / 2-methoxy-6-polyprenyl-1,4-benzoquinol methylase: ubiE.
  Coproporphyrin III => Fe-coproporphyrin III. Fe-coproporphyrin III + 2 H+ <=> Coproporphyrin III + Fe2+ (R11329, EC 4.99.1.9). Catalysed by protoporphyrin/coproporphyrin ferrochelatase: hemZ.
  L-Kynurenine => 3-Hydroxy-L-kynurenine. L-Kynurenine + Oxygen + NADPH + H+ <=> 3-Hydroxy-L-kynurenine + NADP+ + H2O (R01960, EC 1.14.13.9). Catalysed by kynurenine 3-monooxygenase: lpp0953.
  Glycine => Iminoglycine. Glycine + Oxygen <=> Iminoglycine + Hydrogen peroxide (R07463, EC 1.4.3.19). Catalysed by glycine oxidase: lpp1523.
  Thiamine => Thiamin diphosphate. ATP + Thiamine <=> AMP + Thiamin diphosphate (R00619, EC 2.7.6.2). Catalysed by thiamine pyrophosphokinase: lpp2564.
  Pyridoxal phosphate => 4-Amino-2-methyl-5-(phosphooxymethyl)pyrimidine. Pyridoxal phosphate + L-Histidine <=> 4-Amino-2-methyl-5-(phosphooxymethyl)pyrimidine (R10686). Catalysed by pyrimidine precursor biosynthesis enzyme: lpp1522.
  8-Amino-7-(carboxyamino)nonanoate => Dethiobiotin. 8-Amino-7-(carboxyamino)nonanoate + ATP <=> Dethiobiotin + ADP + Orthophosphate (R12934, EC 6.3.3.3). Catalysed by dethiobiotin synthetase: bioD.
  Chorismate => 4-Amino-4-deoxychorismate. Chorismate + L-Glutamine <=> 4-Amino-4-deoxychorismate + L-Glutamate (R01716, EC 2.6.1.85). Catalysed by para-aminobenzoate synthetase component I: pabB (lpp1514).
  4-Amino-4-deoxychorismate => 4-Aminobenzoate. 4-Amino-4-deoxychorismate <=> 4-Aminobenzoate + Pyruvate (R05553, EC 4.1.3.38). Catalysed by 4-amino-4-deoxychorismate lyase: lpp0645.
  Phylloquinone => Phylloquinol. Phylloquinone + NADH + H+ <=> Phylloquinol + NAD+ (R03816, EC 1.6.5.2). Catalysed by NAD(P)H dehydrogenase (quinone): wrbA (lpp0700).
  Heme => Heme O. Heme + H2O + trans,trans-Farnesyl diphosphate <=> Heme O + Diphosphate (R07411, EC 2.5.1.141). Catalysed by heme o synthase: lpp0479.
  Heme O => Heme A. Heme O + H2O + 2 Acceptor <=> Heme A + 2 Reduced acceptor (R07412, EC 1.17.99.9). Catalysed by heme a synthase: lpp0478.
  GTP => 7,8-Dihydroneopterin 3'-triphosphate. GTP + H2O <=> 7,8-Dihydroneopterin 3'-triphosphate + Formate (R00424, EC 3.5.4.16). Catalysed by GTP cyclohydrolase IA: folE (lpp2814).
  7,8-Dihydroneopterin 3'-triphosphate => 6-Pyruvoyltetrahydropterin. 7,8-Dihydroneopterin 3'-triphosphate <=> 6-Pyruvoyltetrahydropterin + Triphosphate (R04286, EC 4.2.3.12). Catalysed by 6-pyruvoyltetrahydropterin/6-carboxytetrahydropterin synthase: lpp2923.
  4-Methyl-5-(2-phosphooxyethyl)thiazole + 4-Amino-5-hydroxymethyl-2-methylpyrimidine diphosphate => Thiamin monophosphate. 4-Amino-5-hydroxymethyl-2-methylpyrimidine diphosphate + 4-Methyl-5-(2-phosphooxyethyl)thiazole <=> Diphosphate + Thiamin monophosphate (R03223, EC 2.5.1.3). Catalysed by hydroxymethylpyrimidine kinase / phosphomethylpyrimidine kinase / thiamine-phosphate diphosphorylase: thiDE.
  Menaquinone => Menaquinol. Menaquinone + H+ + NADH <=> Menaquinol + NAD+ (R02964, EC 1.6.5.2). Catalysed by NAD(P)H dehydrogenase (quinone): wrbA.
  NAD+ => NADP+. ATP + NAD+ <=> ADP + NADP+ (R00104, EC 2.7.1.23). Catalysed by NAD+ kinase: lpp2876.
  Dihydrofolate <=> Folate. Dihydrofolate + NAD+ <=> Folate + NADH + H+ (R02235, EC 1.5.1.3). Catalysed by dihydrofolate reductase: folA.
  Folate => Tetrahydrofolate. Tetrahydrofolate + 2 NAD+ <=> Folate + 2 NADH + 2 H+ (R00937, EC 1.5.1.3). Catalysed by dihydrofolate reductase: folA.
  Tetrahydrofolate <=> THF-L-glutamate. ATP + Tetrahydrofolate + L-Glutamate <=> ADP + Orthophosphate + THF-L-glutamate (R00942, EC 6.3.2.17). Catalysed by dihydrofolate synthase / folylpolyglutamate synthase: folC.
  Folate => Tetrahydrofolate. Tetrahydrofolate + 2 NADP+ <=> Folate + 2 NADPH + 2 H+ (R00940, EC 1.5.1.3). Catalysed by dihydrofolate reductase: folA.
  Dihydrofolate <=> Folate. Dihydrofolate + NADP+ <=> Folate + NADPH + H+ (R02236, EC 1.5.1.3). Catalysed by dihydrofolate reductase: folA.
  4-Amino-5-hydroxymethyl-2-methylpyrimidine => 4-Amino-2-methyl-5-(phosphooxymethyl)pyrimidine. ATP + 4-Amino-5-hydroxymethyl-2-methylpyrimidine <=> ADP + 4-Amino-2-methyl-5-(phosphooxymethyl)pyrimidine (R03471, EC 2.7.1.49). Catalysed by hydroxymethylpyrimidine kinase / phosphomethylpyrimidine kinase / thiamine-phosphate diphosphorylase: thiDE.
  Enzyme N6-(dihydrolipoyl)lysine <=> Enzyme N6-(lipoyl)lysine. Enzyme N6-(dihydrolipoyl)lysine + NAD+ <=> Enzyme N6-(lipoyl)lysine + NADH + H+ (R07618, EC 1.8.1.4). Catalysed by dihydrolipoyl dehydrogenase: lpd (lpp1459).
  L-Methionine => S-Adenosyl-L-methionine. Orthophosphate + Diphosphate + S-Adenosyl-L-methionine <=> ATP + L-Methionine + H2O (R00177, EC 2.5.1.6). Catalysed by S-adenosylmethionine synthetase: metK (lpp2004).
  Nicotinamide => Nicotinate. Nicotinamide + H2O <=> Nicotinate + Ammonia (R01268, EC 3.5.1.19). Catalysed by nicotinamidase/pyrazinamidase: pncA (lpp0345).
  Nicotinate => Nicotinate D-ribonucleotide. Nicotinate D-ribonucleotide + Diphosphate + ADP + Orthophosphate <=> Nicotinate + 5-Phospho-alpha-D-ribose 1-diphosphate + ATP + H2O + H+ (R01724, EC 6.3.4.21). Catalysed by nicotinate phosphoribosyltransferase: pncB (lpp0344).
  Biopterin => Tetrahydrobiopterin. Tetrahydrobiopterin + 2 NADP+ <=> Biopterin + 2 NADPH + 2 H+ (R01812, EC 1.5.1.33). Catalysed by pteridine reductase: lpp2921.
  3-(4-Hydroxyphenyl)pyruvate => Homogentisate. 3-(4-Hydroxyphenyl)pyruvate + Oxygen <=> Homogentisate + CO2 (R02521, EC 1.13.11.27). Catalysed by 4-hydroxyphenylpyruvate dioxygenase: lly (lpp2232).
  L-Cysteine => [Enzyme]-S-sulfanylcysteine. [Enzyme]-cysteine + L-Cysteine <=> [Enzyme]-S-sulfanylcysteine + L-Alanine (R07460, EC 2.8.1.7). Catalysed by cysteine desulfurase: IscS (lpp1710).
  Biopterin => 7,8-Dihydrobiopterin. 7,8-Dihydrobiopterin + NADP+ <=> Biopterin + NADPH + H+ (R12644, EC 1.5.1.33). Catalysed by pteridine reductase: lpp2921.
  7,8-Dihydrobiopterin => Tetrahydrobiopterin. Tetrahydrobiopterin + NADP+ <=> 7,8-Dihydrobiopterin + NADPH + H+ (R11765, EC 1.5.1.3, 1.5.1.33). Catalysed by dihydrofolate reductase: folA; pteridine reductase: lpp2921.
  THF-polyglutamate <=> THF-polyglutamate. ATP + THF-polyglutamate(n) + L-Glutamate <=> ADP + Orthophosphate + THF-polyglutamate(n+1) (R04241, EC 6.3.2.17). Catalysed by dihydrofolate synthase / folylpolyglutamate synthase: folC.

Modules complete in this genome
  Adenine ribonucleotide biosynthesis, IMP => ADP,ATP (M00049)
  Pyrimidine ribonucleotide biosynthesis, UMP => UDP/UTP,CDP/CTP (M00052)
  NAD biosynthesis, aspartate => quinolinate => NAD (M00115)
  Glutathione biosynthesis, glutamate => glutathione (M00118)
  Coenzyme A biosynthesis, pantothenate => CoA (M00120)
  Heme biosynthesis, plants and bacteria, glutamate => heme (M00121)
  Biotin biosynthesis, pimeloyl-ACP/CoA => biotin (M00123)
  Pimeloyl-ACP biosynthesis, BioC-BioH pathway, malonyl-ACP => pimeloyl-ACP (M00572)
  Lipoic acid biosynthesis, plants and bacteria, octanoyl-ACP => dihydrolipoyl-E2/H (M00881)
